Pathway: Selenocompound metabolism - Pantoea ananatis AJ13355
KEGG pathway paj00450
Organism: Pantoea ananatis AJ13355 (Prokaryotes > Bacteria > Enterobacteria > Pantoea)
Derived from the reference map by orthology, which does not show that the pathway is active here.
Class: Metabolism > Metabolism of other amino acids

## Reactions
* L-Selenocysteine => L-Alanine + Hydrogen selenide. L-Selenocysteine + Reduced acceptor <=> Hydrogen selenide + L-Alanine + Acceptor (R03599, EC 4.4.1.16). Catalysed by cysteine desulfurase / selenocysteine lyase: sufS (PAJ_1065).
* L-Seryl-tRNA(Sec) + Selenophosphoric acid => L-Selenocysteinyl-tRNA(Sec). L-Seryl-tRNA(Sec) + Selenophosphoric acid <=> L-Selenocysteinyl-tRNA(Sec) + Orthophosphate (R08219, EC 2.9.1.1). Catalysed by L-seryl-tRNA(Ser) seleniumtransferase: selA (PAJ_2715).
* Selenate => Adenylyl selenate. ATP + Selenate <=> Diphosphate + Adenylyl selenate (R04929, EC 2.7.7.4). Catalysed by sulfate adenylyltransferase subunit 1: cysN (PAJ_2327); sulfate adenylyltransferase subunit 2: cysD (PAJ_2328).
* L-Selenocysteine => L-Selenocystathionine. O-Phosphorylhomoserine + L-Selenocysteine <=> L-Selenocystathionine + Orthophosphate (R04944, EC 2.5.1.48). Catalysed by cystathionine gamma-synthase: metB (PAJ_3067).
* L-Selenocystathionine => Selenohomocysteine. L-Selenocystathionine + H2O <=> Selenohomocysteine + Ammonia + Pyruvate (R04941, EC 4.4.1.13). Catalysed by cysteine-S-conjugate beta-lyase: metC (PAJ_2597); cysteine-S-conjugate beta-lyase: patB (PAJ_1529).
* Selenohomocysteine => L-Selenomethionine. Selenohomocysteine + 5-Methyltetrahydropteroyltri-L-glutamate <=> L-Selenomethionine + Tetrahydropteroyltri-L-glutamate (R09365, EC 2.1.1.13, 2.1.1.14). Catalysed by 5-methyltetrahydrofolate--homocysteine methyltransferase: metH (PAJ_3401); 5-methyltetrahydropteroyltriglutamate--homocysteine methyltransferase: metE (PAJ_0967), metE (PAJ_3346).
* L-Selenomethionine => Methaneselenol. L-Selenomethionine + H2O <=> Methaneselenol + Ammonia + 2-Oxobutanoate (R04770, EC 4.4.1.11). Catalysed by methionine-gamma-lyase: mdeA (PAJ_0107).
* L-Selenomethionine => Selenomethionyl-tRNA(Met). ATP + L-Selenomethionine + tRNA(Met) <=> AMP + Diphosphate + Selenomethionyl-tRNA(Met) (R04773, EC 6.1.1.10). Catalysed by methionyl-tRNA synthetase: metG (PAJ_1827).
* L-Selenocysteine => L-Selenocystathionine. O-Succinyl-L-homoserine + L-Selenocysteine <=> L-Selenocystathionine + Succinate (R04946, EC 2.5.1.48). Catalysed by cystathionine gamma-synthase: metB.
* Selenite => Hydrogen selenide. Hydrogen selenide + 3 NADP+ + 3 H2O <=> Selenite + 3 NADPH + 5 H+ (R03596, EC 1.8.1.9). Catalysed by thioredoxin reductase (NADPH): trxB (PAJ_0662).
* Methylselenic acid => Methaneselenol. 2 NADPH + 2 H+ + Methylselenic acid <=> 2 NADP+ + 2 H2O + Methaneselenol (R09372, EC 1.8.1.9). Catalysed by thioredoxin reductase (NADPH): trxB.

## Compounds on the reference map, across all species
Protein; L-Alanine; Hydrogen selenide; Dimethyl selenide; Selenophosphoric acid; L-Selenomethionine; Selenomethionyl-tRNA(Met); Selenite; Adenylyl selenate; L-Selenocysteine; Se-Methyl-L-selenocysteine; Se-Methylselenomethionine; gamma-Glutamyl-Se-methylselenocysteine; Selenate; Selenohomocysteine; L-Selenocystathionine; Methaneselenol; L-Seryl-tRNA(Sec); L-Selenocysteinyl-tRNA(Sec); O-Phosphoseryl-tRNA(Sec); Selenodiglutathione; Glutathioselenol; Trimethylselenonium; 1-Methylseleno-N-acetyl-D-galactosamine; Methylselenic acid; Methylselenopyruvate; Methylselenocysteine Se-oxide
